pair4_20-220GAP (csiro/PLUM): Cofactor and Prosthetic Group Biosynthesis
Organism: Pseudomonas aeruginosa PAO1
74 reactions and 82 genes.
The model file names no subsystems; reactions are grouped by the subsystem or pathway that their identifiers have in BiGG, VMH, KEGG or MetaCyc, so a group may be only a fragment of its pathway.

reaction | equation | compartment | EC | gene rule | PMID
acyl-carrier protein synthase | apoprotein + CoA -> acyl carrier protein + H+ + Adenosine 3',5'-bisphosphate | cytosol | 2.7.8.7 | pcpS | -
4-amino-4-deoxychorismate synthase | Chorismate + L-Glutamine -> 4-amino-4-deoxychorismate + L-Glutamate | cytosol | 2.6.1.85 | pabB | -
4-aminobenzoate synthase | 4-amino-4-deoxychorismate -> 4-Aminobenzoate + H+ + Pyruvate | cytosol | 4.1.3.38 | pabC | -
1-deoxy-D-xylulose 5-phosphate synthase | Glyceraldehyde 3-phosphate + H+ + Pyruvate -> CO2 + 1-deoxy-D-xylulose 5-phosphate | cytosol | 2.2.1.7 | dxs | -
dihydrofolate synthase | ATP + Dihydropteroate + L-Glutamate -> ADP + 7,8-Dihydrofolate + H+ + Phosphate | cytosol | 6.3.2.12, 6.3.2.17 | folC | -
Glutamyl-tRNA synthetase | ATP + L-Glutamate + tRNA (Glu) -> AMP + L-Glutamyl-tRNA(Glu) + Diphosphate | cytosol | 6.1.1, 6.1.1.17, 6.1.1.24 | PA4724 or gltX | -
glutamyl-tRNA reductase | L-Glutamyl-tRNA(Glu) + H+ + NADPH -> L-Glutamate 1-semialdehyde + NADP+ + tRNA (Glu) | cytosol | 1.2.1.70 | hemA | -
O-Phospho-4-hydroxy-L-threonine:2-oxoglutarate aminotransferase | L-Glutamate + 2-Oxo-3-hydroxy-4-phosphobutanoate <-> 2-Oxoglutarate + O-Phospho-4-hydroxy-L-threonine | cytosol | 2.6.1.52 | serC | -
4-Hydroxy-L-threonine synthase | H2O + O-Phospho-4-hydroxy-L-threonine -> 4-Hydroxy-L-threonine + Phosphate | cytosol | 4.2.3, 4.2.3.1 | thrC | -
S-adenosylmethione:2-demethylmenaquinone methyltransferase | 2-Demethylmenaquinone 8 + S-Adenosyl-L-methionine -> S-Adenosyl-L-homocysteine + H+ + Menaquinone 8 | cytosol | - | PA1772 | -
aspartate 1-decarboxylase | L-Aspartate + H+ -> beta-Alanine + CO2 | cytosol | 4.1.1.11, 4.1.1.15 | panD | -
L-aspartate oxidase | L-Aspartate + O2 -> Hydrogen peroxide + H+ + Iminoaspartate | cytosol | 1.4.3.16 | nadB | -
quinolinate synthase | Dihydroxyacetone phosphate + Iminoaspartate -> 2 H2O + Phosphate + Quinolinate | cytosol | 2.5.1.72 | nadA | -
nicotinate-nucleotide diphosphorylase (carboxylating) | 2 H+ + 5-Phospho-alpha-D-ribose 1-diphosphate + Quinolinate -> CO2 + Nicotinate D-ribonucleotide + Diphosphate | cytosol | 2.4.2.19 | nadC | -
nicotinate-nucleotide-dimethylbenzimidazole phosphoribosyltransferase | 5,6-Dimethylbenzimidazole + Nicotinate D-ribonucleotide -> N1-(5-Phospho-alpha-D-ribosyl)-5,6-dimethylbenzimidazole + H+ + Nicotinate | cytosol | 2.4.2.21 | cobU | -
Cobinamide adenyltransferase | ATP + Cobinamide + H2O <-> Adenosyl cobinamide + Phosphate + Diphosphate | cytosol | 2.5.1.17 | cobO | -
chorismate pyruvate lyase | Chorismate -> 4-Hydroxybenzoate + Pyruvate | cytosol | 4.1.3.40 | PA5357 | -
4-hydroxybenzoate octaprenyltransferase | 4-Hydroxybenzoate + all-trans-Octaprenyl diphosphate -> 3-Octaprenyl-4-hydroxybenzoate + Diphosphate | cytosol | 2.5.1.39 | ubiA | -
3-octaprenyl-4-hydroxybenzoate carboxy-lyase | 3-Octaprenyl-4-hydroxybenzoate + H+ -> 2-Octaprenylphenol + CO2 | cytosol | 4.1.1.98 | PA0254 or PA5237 | -
2-Octaprenylphenol hydroxylase | 2-Octaprenylphenol + 0.5 O2 -> 2-Octaprenyl-6-hydroxyphenol | cytosol | - | PA5236 or ubiB | -
R04988 | 2-Octaprenyl-6-hydroxyphenol + S-Adenosyl-L-methionine -> 2-Octaprenyl-6-methoxyphenol + S-Adenosyl-L-homocysteine + H+ | cytosol | 2.1.1.222 | ubiG | -
2-octaprenyl-6-methoxyphenol hydroxylase | 2-Octaprenyl-6-methoxyphenol + 0.5 O2 -> 2-Octaprenyl-6-methoxy-1,4-benzoquinol | cytosol | - | ubiH | -
2-Octaprenyl-6-methoxy-benzoquinol methylase | 2-Octaprenyl-6-methoxy-1,4-benzoquinol + S-Adenosyl-L-methionine -> 2-Octaprenyl-3-methyl-6-methoxy- 1,4-benzoquinol + S-Adenosyl-L-homocysteine + H+ | cytosol | 2.1.1.201 | ubiE | -
2-Octaprenyl-3-methyl-6-methoxy-1,4-benzoquinol hydroxylase | 2-Octaprenyl-3-methyl-6-methoxy- 1,4-benzoquinol + 0.5 O2 -> 2-Octaprenyl-3-methyl-5-hydroxy-6-methoxy-1,4-benzoquinol | cytosol | - | PA5221 | -
3-Dimethylubiquinonol 3-methyltransferase | 2-Octaprenyl-3-methyl-5-hydroxy-6-methoxy-1,4-benzoquinol + S-Adenosyl-L-methionine -> S-Adenosyl-L-homocysteine + H+ + Ubiquinol-8 | cytosol | 2.1.1.64 | ubiG | -
2,3-dihydroxybenzoate adenylate synthase | 2,3-Dihydroxybenzoate + ATP + H+ <-> (2,3-Dihydroxybenzoyl)adenylate + Diphosphate | cytosol | 2.7.7.58 | - | -
enterochelin synthase | 3 (2,3-Dihydroxybenzoyl)adenylate + 3 L-seryl-AMP -> 6 AMP + Enterochelin + 9 H+ | cytosol | - | pcpS | -
diaminohydroxyphosphoribosylaminopyrimidine deaminase | 2,5-Diamino-6-hydroxy-4-(5'-phosphoribosylamino)-pyrimidine + H2O + H+ -> 5-Amino-6-(5'-phosphoribosylamino)uracil + Ammonium | cytosol | 3.5.4.26 | ribD | -
5-amino-6-(5-phosphoribosylamino)uracil reductase | 5-Amino-6-(5'-phosphoribosylamino)uracil + H+ + NADPH -> 5-Amino-6-(5'-phosphoribitylamino)uracil + NADP+ | cytosol | 1.1.1.193 | ribD | -
pyrimidine phosphatase | 5-Amino-6-(5'-phosphoribitylamino)uracil + H2O -> 4-(1-D-Ribitylamino)-5-aminouracil + Phosphate | cytosol | 3.1.3.-, 3.1.3.104 | aceK | -
riboflavin synthase | 4-(1-D-Ribitylamino)-5-aminouracil + 3,4-dihydroxy-2-butanone 4-phosphate -> 6,7-Dimethyl-8-(1-D-ribityl)lumazine + 2 H2O + Phosphate | cytosol | 2.5.1.78, 2.5.1.9 | ribE | -
riboflavin synthase | 2 6,7-Dimethyl-8-(1-D-ribityl)lumazine -> 4-(1-D-Ribitylamino)-5-aminouracil + Riboflavin | cytosol | 2.5.1.9 | ribC and ribE | -
riboflavin kinase | ATP + Riboflavin -> ADP + flavin mononucleotide + H+ | cytosol | 2.7.1.26 | ribF | -
dimethylallyltranstransferase | Dimethylallyl diphosphate + Isopentenyl diphosphate -> Geranyl diphosphate + Diphosphate | cytosol | 2.5.1.1 | ispA | -
geranyltranstransferase | Geranyl diphosphate + Isopentenyl diphosphate -> Farnesyl diphosphate + Diphosphate | cytosol | 2.5.1.10 | ispA | -
Heme O synthase | Farnesyl diphosphate + H2O + Protoheme -> H+ + Heme O + Diphosphate | cytosol | 2.5.1.- | cyoE | -
Octaprenyl pyrophosphate synthase | Farnesyl diphosphate + 5 Isopentenyl diphosphate -> all-trans-Octaprenyl diphosphate + 5 Diphosphate | cytosol | 2.5.1.90 | ispB | -
dephospho-CoA kinase | ATP + Dephospho-CoA -> ADP + CoA + H+ | cytosol | 2.7.1.24 | coaE | -
2-dehydropantoate 2-reductase | 2-Dehydropantoate + H+ + NADPH -> NADP+ + (R)-Pantoate | cytosol | 1.1.1.169 | panE | -
Erythrose 4-phosphate dehydrogenase | D-Erythrose 4-phosphate + H2O + NAD+ <-> 4-Phospho-D-erythronate + 2 H+ + NADH | cytosol | 1.2.1.72 | epd | -
Erythronate 4-phosphate (4per) dehydrogenase | 4-Phospho-D-erythronate + NAD+ <-> H+ + NADH + 2-Oxo-3-hydroxy-4-phosphobutanoate | cytosol | 1.1.1.290 | pdxB | -
glutathione synthase | ATP + gamma-L-Glutamyl-L-cysteine + Glycine -> ADP + Reduced glutathione + H+ + Phosphate | cytosol | 6.3.2.3 | gshB | -
GTP cyclohydrolase I | GTP + H2O -> 2-Amino-4-hydroxy-6-(erythro-1,2,3-trihydroxypropyl)dihydropteridine triphosphate + Formate + H+ | cytosol | 3.5.4.16 | folE1 or folE2 | -
GTP diphosphokinase | ATP + GTP -> AMP + Guanosine 3'-diphosphate 5'-triphosphate + H+ | cytosol | 2.7.6.5 | relA | -
hydroxymethylpyrimidine kinase (ATP) | 4-Amino-5-hydroxymethyl-2-methylpyrimidine + ATP -> 4-Amino-2-methyl-5-phosphomethylpyrimidine + ADP + H+ | cytosol | 2.7.1.49 | thiD | -
phosphomethylpyrimidine kinase | 4-Amino-2-methyl-5-phosphomethylpyrimidine + ATP -> 2-Methyl-4-amino-5-hydroxymethylpyrimidine diphosphate + ADP | cytosol | 2.7.4.7 | thiD | -
thiamine-phosphate diphosphorylase | 2-Methyl-4-amino-5-hydroxymethylpyrimidine diphosphate + 4-Methyl-5-(2-phosphoethyl)-thiazole + H+ -> Diphosphate + Thiamin monophosphate | cytosol | 2.5.1.3 | PA4400 or thiE | -
isochorismatase | H2O + Isochorismate -> 2,3-Dihydro-2,3-dihydroxybenzoate + Pyruvate | cytosol | 3.3.2.1 | phzD2 or phzD1 | -
2-C-methyl-D-erythritol 4-phosphate cytidylyltransferase | 2-C-methyl-D-erythritol 4-phosphate + CTP + H+ -> 4-(cytidine 5'-diphospho)-2-C-methyl-D-erythritol + Diphosphate | cytosol | 2.7.7.60 | ygbP | -
4-(cytidine 5'-diphospho)-2-C-methyl-D-erythritol kinase | 4-(cytidine 5'-diphospho)-2-C-methyl-D-erythritol + ATP -> 2-phospho-4-(cytidine 5'-diphospho)-2-C-methyl-D-erythritol + ADP + H+ | cytosol | 2.7.1.148 | ipk | -
2-C-methyl-D-erythritol 2,4-cyclodiphosphate synthase | 2-phospho-4-(cytidine 5'-diphospho)-2-C-methyl-D-erythritol -> 2-C-methyl-D-erythritol 2,4-cyclodiphosphate + CMP | cytosol | 4.6.1.12 | ygbB | -
NAD kinase | ATP + NAD+ -> ADP + H+ + NADP+ | cytosol | 2.7.1.23 | PA3088 | -
NAD synthase (nh4) | ATP + Deamino-NAD+ + Ammonium -> AMP + H+ + NAD+ + Diphosphate | cytosol | 6.3.1.5, 6.3.5.1 | nadE | -
nicotinamide-nucleotide adenylyltransferase | ATP + H+ + NMN -> NAD+ + Diphosphate | cytosol | 2.7.7.1, 2.7.7.18 | nadD | -
pantothenate kinase | ATP + (R)-Pantothenate -> D-4'-Phosphopantothenate + ADP + H+ | cytosol | 2.7.1.33 | PA0724 | -
phosphopantothenate-cysteine ligase | D-4'-Phosphopantothenate + CTP + L-Cysteine -> N-((R)-4-Phosphopantothenoyl)-L-cysteine + CMP + H+ + Diphosphate | cytosol | 6.3.2.5 | coaC | -
phosphopantothenoylcysteine decarboxylase | N-((R)-4-Phosphopantothenoyl)-L-cysteine + H+ -> CO2 + Pantetheine 4'-phosphate | cytosol | 4.1.1.36 | coaC | -
porphobilinogen synthase | 2 5-Amino-4-oxopentanoate -> 2 H2O + H+ + Porphobilinogen | cytosol | 4.2.1.24 | hemB | -
pyridoxal kinase (Pyridoxamine) | ATP + Pyridoxamine -> ADP + H+ + Pyridoxamine 5'-phosphate | cytosol | 2.7.1.35 | pdxY | -
pyridoxamine-phosphate oxidase | H2O + O2 + Pyridoxamine 5'-phosphate -> Hydrogen peroxide + Ammonium + Pyridoxal 5'-phosphate | cytosol | 1.4.3.5 | pdxH | -
alanine transaminase | L-Alanine + Pyridoxal 5'-phosphate -> Pyridoxamine 5'-phosphate + Pyruvate | cytosol | - | glyA1 or glyA2 or glyA3 | -
pyridoxal kinase (Pyridoxal) | ATP + Pyridoxal -> ADP + 2 H+ + Pyridoxal 5'-phosphate | cytosol | 2.7.1.35 | pdxY | -
o-succinylbenzoate-CoA ligase | ATP + CoA + o-Succinylbenzoate -> AMP + Diphosphate + O-Succinylbenzoyl-CoA | cytosol | 6.2.1.26 | PA1617 or PA3924 or PA1215 or PA3860 or PA2557 or PA4198 or fadD1 or fadD2 | -
naphthoate synthase | O-Succinylbenzoyl-CoA -> CoA + 1,4-Dihydroxy-2-naphthoate | cytosol | 4.1.3.36 | liuC | -
uroporphyrinogen-III synthase | Hydroxymethylbilane -> H2O + Uroporphyrinogen III | cytosol | 4.2.1.75 | hemD | -
uroporphyrinogen methyltransferase | 2 S-Adenosyl-L-methionine + Uroporphyrinogen III -> 2 S-Adenosyl-L-homocysteine + H+ + dihydrosirohydrochlorin | cytosol | 2.1.1.107 | PA0510 or cobA or PA5258 or cysG | -
sirohydrochlorin dehydrogenase (NAD) | NAD+ + dihydrosirohydrochlorin -> 2 H+ + NADH + sirohydrochlorin | cytosol | 1.3.1.76 | cysG | -
sirohydrochlorin ferrochetalase | Fe2+ + sirohydrochlorin -> 2 H+ + Siroheme | cytosol | 4.99.1.4 | cysG | -
uroporphyrinogen decarboxylase (uroporphyrinogen III) | 4 H+ + Uroporphyrinogen III -> 4 CO2 + Coproporphyrinogen III | cytosol | 4.1.1.37 | hemE | -
coproporphyrinogen oxidase | Coproporphyrinogen III + 2 H+ + O2 -> 2 CO2 + 2 H2O + Protoporphyrinogen IX | cytosol | 1.3.3.3 | hemF | -
protoporphyrinogen oxidase | 1.5 O2 + Protoporphyrinogen IX -> 3 H2O + Protoporphyrin | cytosol | 1.3.3.4 | PA5257 or hemK | -
Heme B synthesis reaction | Fe2+ + Protoporphyrin -> H+ + Protoheme | cytosol | 4.99.1.1 | hemH | -
Pyridoxine 5-phosphate phosphatase | H2O + Pyridoxine 5'-phosphate -> Phosphate + Pyridoxine | cytosol | 3.1.3.74 | phoA | -
pyridoxal kinase (Pyridoxine) | ATP + Pyridoxine -> ADP + H+ + Pyridoxine 5'-phosphate | cytosol | 2.7.1.35 | pdxY | -